Model Exported from COBRA Toolbox (emilpaulitz/PCM): Histidine metabolism
Organism: an organism or community that the file does not name
13 reactions and 6 genes.

reaction | equation | compartment | EC | gene rule | PMID
R01071_EXP_1: 1-(5-phospho-D-ribosyl)-ATP:diphosphate phospho-alpha-D-ribosyl-transferase | Diphosphate, Pyrophosphate + 1-(5-Phospho-D-ribosyl)-ATP + 3.84722 prot_G00107 → Adenosine 5-triphosphate + 6 H+, proton + 5-Phosphoribosyl 1-pyrophosphate | chloroplast | 2.4.2.17 | ATZin9_1G18670 | -
R01071_REV_EXP_1: 1-(5-phospho-D-ribosyl)-ATP:diphosphate phospho-alpha-D-ribosyl-transferase (reversible) | Adenosine 5-triphosphate + 6 H+, proton + 5-Phosphoribosyl 1-pyrophosphate + 3.84722 prot_G00107 → Diphosphate, Pyrophosphate + 1-(5-Phospho-D-ribosyl)-ATP | chloroplast | 2.4.2.17 | ATZin9_1G18670 | -
R01071_EXP_2: 1-(5-phospho-D-ribosyl)-ATP:diphosphate phospho-alpha-D-ribosyl-transferase | Diphosphate, Pyrophosphate + 1-(5-Phospho-D-ribosyl)-ATP + 3.82531 prot_G00290 → Adenosine 5-triphosphate + 6 H+, proton + 5-Phosphoribosyl 1-pyrophosphate | chloroplast | 2.4.2.17 | ATZin9_1G51940 | -
R01071_REV_EXP_2: 1-(5-phospho-D-ribosyl)-ATP:diphosphate phospho-alpha-D-ribosyl-transferase (reversible) | Adenosine 5-triphosphate + 6 H+, proton + 5-Phosphoribosyl 1-pyrophosphate + 3.82531 prot_G00290 → Diphosphate, Pyrophosphate + 1-(5-Phospho-D-ribosyl)-ATP | chloroplast | 2.4.2.17 | ATZin9_1G51940 | -
R04035: Phosphoribosyl-ATP pyrophosphohydrolase | H2O, water + 1-(5-Phospho-D-ribosyl)-ATP + 0.447453 prot_standard → Diphosphate, Pyrophosphate + 3 H+, proton + Phosphoribosyl-AMP | chloroplast | 3.6.1.31 | - | -
R03243: 5-Amino-2-oxopentanoate:2-oxoglutarate aminotransferase | alpha-Ketoglutarate, 2-Oxoglutarate + H+, proton + L-Histidinol phosphate + 0.0255223 prot_G00399 → Glutamate + 3-(Imidazol-4-yl)-2-oxopropyl phosphate | chloroplast | 2.6.1.9 | ATZin9_1G63880 | -
R03243_REV: 5-Amino-2-oxopentanoate:2-oxoglutarate aminotransferase (reversible) | Glutamate + 3-(Imidazol-4-yl)-2-oxopropyl phosphate + 0.00350726 prot_G00399 → alpha-Ketoglutarate, 2-Oxoglutarate + H+, proton + L-Histidinol phosphate | chloroplast | 2.6.1.9 | ATZin9_1G63880 | -
R03013: L-histidinol-phosphate phosphohydrolase | H2O, water + L-Histidinol phosphate + 0.447453 prot_standard → Orthophosphate + 2 H+, proton + L-histidinol | chloroplast | 3.1.3.15 | - | -
R04037: 1-(5-phospho-D-ribosyl)-AMP 1,6-hydrolase | H2O, water + Phosphoribosyl-AMP + 0.447453 prot_standard → 5-(5-Phospho-D-ribosylaminoformimino)-1-(5-phosphoribosyl)-imidazole-4-carboxamide | chloroplast | 3.5.4.19 | - | -
R04640: N-(5'-phospho-D-ribosylformimino)-5-amino-1- (5''-phospho-D-ribosyl)-4-imidazolecarboxamide ketol-isomerase; | 5-(5-Phospho-D-ribosylaminoformimino)-1-(5-phosphoribosyl)-imidazole-4-carboxamide + 0.447453 prot_standard → N-(5'-Phospho-D-1'-ribulosylformimino)-5-amino-1-(5''-phospho-D-ribosyl)-4-imidazolecarboxamide | chloroplast | 5.3.1.16 | - | -
R04558: 5-[(5-phospho-1-deoxy-D-ribulos-1-ylamino)methylideneamino]-1-(5-phospho-beta-D-ribosyl)imidazole-4-carboxamide D-erythro-1-(imidazol-4-yl)glycerol 3-phosphate-lyase (L-glutamine-hydrolysing; 5-amino-1-(5-phospho-beta-D-ribosyl)imidazole-4-carboxamide-forming) | Glutamine + N-(5'-Phospho-D-1'-ribulosylformimino)-5-amino-1-(5''-phospho-D-ribosyl)-4-imidazolecarboxamide + 1.81741 prot_G01111 → Glutamate + 3 H+, proton + D-erythro-1-(Imidazol-4-yl)glycerol 3-phosphate + 5-amino-1-(5-phospho-D-ribosyl)imidazole-4-carboxamide | chloroplast | 4.3.2.10 | ATZin9_4G34320 | -
R03457_EXP_1: D-erythro-1-(Imidazol-4-yl)glycerol 3-phosphate hydro-lyase | D-erythro-1-(Imidazol-4-yl)glycerol 3-phosphate + 0.00677861 prot_G00788 → H2O, water + 3-(Imidazol-4-yl)-2-oxopropyl phosphate | chloroplast | 4.2.1.19 | ATZin9_3G31610 | -
R03457_EXP_2: D-erythro-1-(Imidazol-4-yl)glycerol 3-phosphate hydro-lyase | D-erythro-1-(Imidazol-4-yl)glycerol 3-phosphate + 0.00680722 prot_G01031 → H2O, water + 3-(Imidazol-4-yl)-2-oxopropyl phosphate | chloroplast | 4.2.1.19 | ATZin9_4G22650 | -

Genes: ATZin9_1G18670, ATZin9_1G51940, ATZin9_1G63880, ATZin9_3G31610, ATZin9_4G22650, ATZin9_4G34320